16bestgem Thalassiosira pseudonana: hydroxycinnamic acid tyramine amides biosynthesis
Organism: Thalassiosira pseudonana
5 reactions and 3 genes.

1. L-Tyrosine carboxy-lyase (TYROSINE-DECARBOXYLASE-RXN)
   L-tyrosine + H+ -> tyramine + CO2  (cytosol)
   Genes: (THAPSDRAFT_264347) or (THAPSDRAFT_31358)

2. RXN-8713
   tyramine + trans-cinnamoyl-CoA -> H+ + cinnamoyltyramine + coenzyme A  (cytosol)
   Genes: THAPSDRAFT_7886

3. RXN-8714
   tyramine + sinapoyl-CoA -> H+ + sinapoyltyramine + coenzyme A  (cytosol)
   Genes: THAPSDRAFT_7886

4. RXN-8715
   (E)-4-coumaroyl-CoA + tyramine -> H+ + (4-coumaroyl)tyramine + coenzyme A  (cytosol)
   Genes: THAPSDRAFT_7886

5. Feruloyl-CoA:tyramine N-(hydroxycinnamoyl)transferase (TYRAMINE-N-FERULOYLTRANSFERASE-RXN)
   feruloyl-CoA + tyramine <-> H+ + N-feruloyltyramine + coenzyme A  (cytosol)
   Genes: THAPSDRAFT_7886

Genes: THAPSDRAFT_7886, THAPSDRAFT_264347, THAPSDRAFT_31358